blankName (saracardoso/Metabolic_Models): Carnitine shuttle (mitochondrial)
Organism: Homo sapiens
112 reactions and 8 genes.

reaction | equation | compartment | EC | gene rule | PMID
MAR00161 | CoA + O-butanoylcarnitine <-> butyryl-CoA + L-carnitine | mitochondria | 2.3.1.7 | CRAT or CPT2 | 12133002, 4475632, 5810070
MAR00160 | L-carnitine [cytosol] + O-butanoylcarnitine [mitochondria] <-> L-carnitine [mitochondria] + O-butanoylcarnitine [cytosol] | several | - | SLC25A20 | 14598172, 18406340, 6361812, 8132483, 1735445, 1988962, 2351134, 2355017, 7892212
MAR00162 | L-carnitine [mitochondria] + L-octanoylcarnitine [cytosol] <-> L-carnitine [cytosol] + L-octanoylcarnitine [mitochondria] | several | - | SLC25A20 | 14598172, 18406340, 6361812, 8132483, 1735445, 1988962, 2351134, 2355017, 7892212
MAR02596 | L-carnitine [cytosol] + O-propanoylcarnitine [mitochondria] -> L-carnitine [mitochondria] + O-propanoylcarnitine [cytosol] | several | - | SLC25A20 or SLC25A29 | 14598172, 18406340, 6361812, 8132483, 1735445, 1988962, 2351134, 2355017, 7892212 Closed in the default model.
MAR00163 | CoA + L-octanoylcarnitine <-> L-carnitine + octanoyl-CoA | mitochondria | 2.3.1.137 | CROT | 1735445, 1988962, 2355017, 6361812, 7892212
MAR02592 | L-carnitine [mitochondria] + O-acetylcarnitine [cytosol] -> L-carnitine [cytosol] + O-acetylcarnitine [mitochondria] | several | - | SLC25A20 or SLC25A29 | 14598172, 18406340, 6361812, 8132483, 1735445, 1988962, 2351134, 2355017, 7892212 Closed in the default model.
MAR02603 | dodecanoylcarnitine [mitochondria] + L-carnitine [cytosol] <-> dodecanoylcarnitine [cytosol] + L-carnitine [mitochondria] | several | - | SLC22A9 or SLC22A1 or SLC25A20 or SLC25A29 or SLC22A4 | -
MAR02593 | CoA + O-acetylcarnitine <-> acetyl-CoA + L-carnitine | mitochondria | 2.3.1.7 | CRAT or CPT2 | 14598172, 2351134, 6361812, 8132483
MAR02598 | CoA + O-propanoylcarnitine <-> L-carnitine + propanoyl-CoA | mitochondria | 2.3.1.7 | CRAT or CPT2 | 12133002, 4475632, 5810070
MAR02600 | L-carnitine [mitochondria] + malonyl-carnitin [cytosol] -> L-carnitine [cytosol] + malonyl-carnitin [mitochondria] | several | - | SLC22A9 or SLC22A1 or SLC25A20 or SLC25A29 or SLC22A4 | 14598172, 18406340, 6361812, 8132483, 1735445, 1988962, 2351134, 2355017, 7892212
MAR02606 | L-carnitine [cytosol] + tridecanoylcarnitine [mitochondria] <-> L-carnitine [mitochondria] + tridecanoylcarnitine [cytosol] | several | - | SLC22A9 or SLC22A1 or SLC25A20 or SLC25A29 or SLC22A4 | -
MAR02601 | CoA + malonyl-carnitin <-> L-carnitine + malonyl-CoA | mitochondria | 2.3.1.7 | CRAT or CPT2 | 1735445, 1988962, 2355017, 6361812, 7892212
MAR02604 | CoA + dodecanoylcarnitine <-> lauroyl-CoA + L-carnitine | mitochondria | 2.3.1.7 | CRAT or CPT2 | -
MAR02607 | CoA + tridecanoylcarnitine <-> L-carnitine + tridecanoyl-CoA | mitochondria | 2.3.1.7 | CRAT or CPT2 | -
MAR02609 | L-carnitine [cytosol] + tetradecanoylcarnitine [mitochondria] <-> L-carnitine [mitochondria] + tetradecanoylcarnitine [cytosol] | several | - | SLC22A9 or SLC22A1 or SLC25A20 or SLC25A29 or SLC22A4 | -
MAR02610 | CoA + tetradecanoylcarnitine <-> L-carnitine + myristoyl-CoA | mitochondria | 2.3.1.7 | CRAT or CPT2 | -
MAR02612 | L-carnitine [cytosol] + tetradecenoylcarnitine(5) [mitochondria] <-> L-carnitine [mitochondria] + tetradecenoylcarnitine(5) [cytosol] | several | - | SLC22A9 or SLC22A1 or SLC25A20 or SLC25A29 or SLC22A4 | -
MAR02613 | (9E)-tetradecenoyl-CoA + L-carnitine <-> CoA + tetradecenoylcarnitine(5) | mitochondria | 2.3.1.7 | CRAT or CPT2 | -
MAR02616 | L-carnitine [cytosol] + tetradecenoylcarnitine(7) [mitochondria] <-> L-carnitine [mitochondria] + tetradecenoylcarnitine(7) [cytosol] | several | - | SLC22A9 or SLC22A1 or SLC25A20 or SLC25A29 or SLC22A4 | -
MAR02618 | (7Z)-tetradecenoyl-CoA + L-carnitine <-> CoA + tetradecenoylcarnitine(7) | mitochondria | 2.3.1.7 | CRAT or CPT2 | -
MAR02621 | L-carnitine [cytosol] + tetradecenoylcarnitine(9) [mitochondria] <-> L-carnitine [mitochondria] + tetradecenoylcarnitine(9) [cytosol] | several | - | SLC22A9 or SLC22A1 or SLC25A20 or SLC25A29 or SLC22A4 | -
MAR02622 | 5-tetradecenoyl-CoA + L-carnitine <-> CoA + tetradecenoylcarnitine(9) | mitochondria | 2.3.1.7 | CRAT or CPT2 | -
MAR02625 | CoA + pentadecanoylcarnitine <-> L-carnitine + pentadecanoyl-CoA | mitochondria | 2.3.1.7 | CRAT or CPT2 | -
MAR02630 | CoA + L-palmitoylcarnitine <-> L-carnitine + palmitoyl-CoA | mitochondria | 2.3.1.7 | CRAT or CPT2 | 1735445, 1988962, 2355017, 6361812, 7892212, 7711730
MAR02635 | 7-hexadecenoyl-CoA + L-carnitine <-> CoA + hexadecenoylcarnitine(9) | mitochondria | 2.3.1.7 | CRAT or CPT2 | -
MAR02634 | hexadecenoylcarnitine(9) [mitochondria] + L-carnitine [cytosol] -> hexadecenoylcarnitine(9) [cytosol] + L-carnitine [mitochondria] | several | - | SLC22A9 or SLC22A1 or SLC25A20 or SLC25A29 or SLC22A4 | - Closed in the default model.
MAR02640 | CoA + palmitoleoyl-carnitine <-> L-carnitine + palmitoleoyl-CoA | mitochondria | 2.3.1.7 | CRAT or CPT2 | 1735445, 1988962, 2355017, 6361812, 7892212
MAR02646 | CoA + heptadecanoylcarnitine <-> heptadecanoyl-CoA + L-carnitine | mitochondria | 2.3.1.7 | CRAT or CPT2 | -
MAR02649 | heptadecenoylcarnitine(7) [mitochondria] + L-carnitine [cytosol] <-> heptadecenoylcarnitine(7) [cytosol] + L-carnitine [mitochondria] | several | - | SLC22A9 or SLC22A1 or SLC25A20 or SLC25A29 or SLC22A4 | -
MAR02650 | (10Z)-heptadecenoyl-CoA + L-carnitine <-> CoA + heptadecenoylcarnitine(7) | mitochondria | 2.3.1.7 | CRAT or CPT2 | -
MAR02652 | heptadecenoylcarnitine(8) [mitochondria] + L-carnitine [cytosol] <-> heptadecenoylcarnitine(8) [cytosol] + L-carnitine [mitochondria] | several | - | SLC22A9 or SLC22A1 or SLC25A20 or SLC25A29 or SLC22A4 | -
MAR02653 | 9-heptadecenoyl-CoA + L-carnitine <-> CoA + heptadecenoylcarnitine(8) | mitochondria | 2.3.1.7 | CRAT or CPT2 | -
MAR02656 | CoA + stearoylcarnitine <-> L-carnitine + stearoyl-CoA | mitochondria | 2.3.1.7 | CRAT or CPT2 | -
MAR02659 | (13Z)-octadecenoyl-CoA + L-carnitine <-> CoA + octadecenoylcarnitine(5) | mitochondria | 2.3.1.7 | CRAT or CPT2 | -
MAR02658 | L-carnitine [cytosol] + octadecenoylcarnitine(5) [mitochondria] -> L-carnitine [mitochondria] + octadecenoylcarnitine(5) [cytosol] | several | - | SLC22A9 or SLC22A1 or SLC25A20 or SLC25A29 or SLC22A4 | - Closed in the default model.
MAR02661 | L-carnitine [cytosol] + octadecenoylcarnitine(7) [mitochondria] <-> L-carnitine [mitochondria] + octadecenoylcarnitine(7) [cytosol] | several | - | SLC22A9 or SLC22A1 or SLC25A20 or SLC25A29 or SLC22A4 | -
MAR02662 | CoA + octadecenoylcarnitine(7) <-> cis-vaccenoyl-CoA + L-carnitine | mitochondria | 2.3.1.7 | CRAT or CPT2 | -
MAR02664 | L-carnitine [cytosol] + L-oleoylcarnitine [mitochondria] <-> L-carnitine [mitochondria] + L-oleoylcarnitine [cytosol] | several | - | SLC22A9 or SLC22A1 or SLC25A20 or SLC25A29 or SLC22A4 | 14598172, 18406340, 6361812, 8132483, 1735445, 1988962, 2351134, 2355017, 7892212
MAR02665 | CoA + L-oleoylcarnitine <-> L-carnitine + oleoyl-CoA | mitochondria | 2.3.1.7 | CRAT or CPT2 | 1735445, 1988962, 2355017, 6361812, 7892212
MAR02667 | (9E)-octadecenoylcarnitine [cytosol] + L-carnitine [mitochondria] -> (9E)-octadecenoylcarnitine [mitochondria] + L-carnitine [cytosol] | several | - | SLC22A9 or SLC22A1 or SLC25A20 or SLC25A29 or SLC22A4 | - Closed in the default model.
MAR02668 | (9E)-octadecenoyl-CoA + L-carnitine <-> (9E)-octadecenoylcarnitine + CoA | mitochondria | 2.3.1.7 | CRAT or CPT2 | -
MAR02624 | L-carnitine [cytosol] + pentadecanoylcarnitine [mitochondria] -> L-carnitine [mitochondria] + pentadecanoylcarnitine [cytosol] | several | - | SLC22A9 or SLC22A1 or SLC25A20 or SLC25A29 or SLC22A4 | - Closed in the default model.
MAR02670 | L-carnitine [cytosol] + octadecenoylcarnitine(11) [mitochondria] <-> L-carnitine [mitochondria] + octadecenoylcarnitine(11) [cytosol] | several | - | SLC22A9 or SLC22A1 or SLC25A20 or SLC25A29 or SLC22A4 | -
MAR02671 | (7Z)-octadecenoyl-CoA + L-carnitine <-> CoA + octadecenoylcarnitine(11) | mitochondria | 2.3.1.7 | CRAT or CPT2 | -
MAR02673 | (6Z,9Z)-octadecadienoylcarnitine [cytosol] + L-carnitine [mitochondria] -> (6Z,9Z)-octadecadienoylcarnitine [mitochondria] + L-carnitine [cytosol] | several | - | SLC22A9 or SLC22A1 or SLC25A20 or SLC25A29 or SLC22A4 | - Closed in the default model.
MAR02674 | (6Z,9Z)-octadecadienoyl-CoA + L-carnitine <-> (6Z,9Z)-octadecadienoylcarnitine + CoA | mitochondria | 2.3.1.7 | CRAT or CPT2 | -
MAR02629 | L-carnitine [cytosol] + L-palmitoylcarnitine [mitochondria] -> L-carnitine [mitochondria] + L-palmitoylcarnitine [cytosol] | several | - | SLC22A9 or SLC22A1 or SLC25A20 or SLC25A29 or SLC22A4 | 14598172, 18406340, 6361812, 8132483, 1735445, 1988962, 2351134, 2355017, 7892212, 9399886 Closed in the default model.
MAR02676 | L-carnitine [cytosol] + nonadecanoylcarnitine [mitochondria] <-> L-carnitine [mitochondria] + nonadecanoylcarnitine [cytosol] | several | - | SLC22A9 or SLC22A1 or SLC25A20 or SLC25A29 or SLC22A4 | -
MAR02677 | CoA + nonadecanoylcarnitine <-> L-carnitine + nonadecanoyl-CoA | mitochondria | 2.3.1.7 | CRAT or CPT2 | -
MAR02680 | CoA + eicosanoylcarnitine <-> eicosanoyl-CoA + L-carnitine | mitochondria | 2.3.1.7 | CRAT or CPT2 | -
MAR02682 | eicosenoylcarnitine(7) [mitochondria] + L-carnitine [cytosol] <-> eicosenoylcarnitine(7) [cytosol] + L-carnitine [mitochondria] | several | - | SLC22A9 or SLC22A1 or SLC25A20 or SLC25A29 or SLC22A4 | -
MAR02683 | (13Z)-eicosenoyl-CoA + L-carnitine <-> CoA + eicosenoylcarnitine(7) | mitochondria | 2.3.1.7 | CRAT or CPT2 | -
MAR02685 | eicosenoylcarnitine(9) [mitochondria] + L-carnitine [cytosol] <-> eicosenoylcarnitine(9) [cytosol] + L-carnitine [mitochondria] | several | - | SLC22A9 or SLC22A1 or SLC25A20 or SLC25A29 or SLC22A4 | -
MAR02686 | (11Z)-eicosenoyl-CoA + L-carnitine <-> CoA + eicosenoylcarnitine(9) | mitochondria | 2.3.1.7 | CRAT or CPT2 | -
MAR02688 | eicosenoylcarnitine(11) [mitochondria] + L-carnitine [cytosol] <-> eicosenoylcarnitine(11) [cytosol] + L-carnitine [mitochondria] | several | - | SLC22A9 or SLC22A1 or SLC25A20 or SLC25A29 or SLC22A4 | -
MAR02689 | 9-eicosenoyl-CoA + L-carnitine <-> CoA + eicosenoylcarnitine(11) | mitochondria | 2.3.1.7 | CRAT or CPT2 | -
MAR02691 | (8Z,11Z)-eicosadienoylcarnitine [cytosol] + L-carnitine [mitochondria] <-> (8Z,11Z)-eicosadienoylcarnitine [mitochondria] + L-carnitine [cytosol] | several | - | SLC22A9 or SLC22A1 or SLC25A20 or SLC25A29 or SLC22A4 | -
MAR02692 | (8Z,11Z)-eicosadienoyl-CoA + L-carnitine <-> (8Z,11Z)-eicosadienoylcarnitine + CoA | mitochondria | 2.3.1.7 | CRAT or CPT2 | -
MAR02638 | L-carnitine [cytosol] + palmitoleoyl-carnitine [mitochondria] -> L-carnitine [mitochondria] + palmitoleoyl-carnitine [cytosol] | several | - | SLC22A9 or SLC22A1 or SLC25A20 or SLC25A29 or SLC22A4 | 14598172, 18406340, 6361812, 8132483, 1735445, 1988962, 2351134, 2355017, 7892212 Closed in the default model.
MAR02695 | (5Z,8Z,11Z)-eicosatrienoylcarnitine [cytosol] + L-carnitine [mitochondria] <-> (5Z,8Z,11Z)-eicosatrienoylcarnitine [mitochondria] + L-carnitine [cytosol] | several | - | SLC22A9 or SLC22A1 or SLC25A20 or SLC25A29 or SLC22A4 | -
MAR02697 | (5Z,8Z,11Z)-eicosatrienoyl-CoA + L-carnitine <-> (5Z,8Z,11Z)-eicosatrienoylcarnitine + CoA | mitochondria | 2.3.1.7 | CRAT or CPT2 | -
MAR02644 | heptadecanoylcarnitine [mitochondria] + L-carnitine [cytosol] -> heptadecanoylcarnitine [cytosol] + L-carnitine [mitochondria] | several | - | SLC22A9 or SLC22A1 or SLC25A20 or SLC25A29 or SLC22A4 | - Closed in the default model.
MAR02700 | heneicosanoylcarnitine [mitochondria] + L-carnitine [cytosol] <-> heneicosanoylcarnitine [cytosol] + L-carnitine [mitochondria] | several | - | SLC22A9 or SLC22A1 or SLC25A20 or SLC25A29 or SLC22A4 | -
MAR02701 | CoA + heneicosanoylcarnitine <-> heneicosanoyl-CoA + L-carnitine | mitochondria | 2.3.1.7 | CRAT or CPT2 | -
MAR02703 | docosanoylcarnitine [mitochondria] + L-carnitine [cytosol] <-> docosanoylcarnitine [cytosol] + L-carnitine [mitochondria] | several | - | SLC22A9 or SLC22A1 or SLC25A20 or SLC25A29 or SLC22A4 | -
MAR02704 | CoA + docosanoylcarnitine <-> docosanoyl-CoA + L-carnitine | mitochondria | 2.3.1.7 | CRAT or CPT2 | -
MAR02706 | docosenoylcarnitine [mitochondria] + L-carnitine [cytosol] <-> docosenoylcarnitine [cytosol] + L-carnitine [mitochondria] | several | - | SLC22A9 or SLC22A1 or SLC25A20 or SLC25A29 or SLC22A4 | -
MAR02707 | (13Z)-docosenoyl-CoA + L-carnitine <-> CoA + docosenoylcarnitine | mitochondria | 2.3.1.7 | CRAT or CPT2 | -
MAR02709 | docosenoylcarnitine(11) [mitochondria] + L-carnitine [cytosol] <-> docosenoylcarnitine(11) [cytosol] + L-carnitine [mitochondria] | several | - | SLC22A9 or SLC22A1 or SLC25A20 or SLC25A29 or SLC22A4 | -
MAR02710 | (11Z)-docosenoyl-CoA + L-carnitine <-> CoA + docosenoylcarnitine(11) | mitochondria | 2.3.1.7 | CRAT or CPT2 | -
MAR02712 | L-carnitine [cytosol] + octadecatrienoylcarnitine [mitochondria] <-> L-carnitine [mitochondria] + octadecatrienoylcarnitine [cytosol] | several | - | SLC22A9 or SLC22A1 or SLC25A20 or SLC25A29 or SLC22A4 | -
MAR02713 | CoA + octadecatrienoylcarnitine <-> L-carnitine + linolenoyl-CoA | mitochondria | 2.3.1.7 | CRAT or CPT2 | -
MAR02715 | (6Z,9Z,12Z,15Z)-octadecatetraenoylcarnitine [cytosol] + L-carnitine [mitochondria] -> (6Z,9Z,12Z,15Z)-octadecatetraenoylcarnitine [mitochondria] + L-carnitine [cytosol] | several | - | SLC22A9 or SLC22A1 or SLC25A20 or SLC25A29 or SLC22A4 | - Closed in the default model.
MAR02716 | (6Z,9Z,12Z,15Z)-octadecatetraenoyl-CoA + L-carnitine <-> (6Z,9Z,12Z,15Z)-octadecatetraenoylcarnitine + CoA | mitochondria | 2.3.1.7 | CRAT or CPT2 | -
MAR02655 | L-carnitine [cytosol] + stearoylcarnitine [mitochondria] -> L-carnitine [mitochondria] + stearoylcarnitine [cytosol] | several | - | SLC22A9 or SLC22A1 or SLC25A20 or SLC25A29 or SLC22A4 | - Closed in the default model.
MAR02718 | (8Z,11Z,14Z,17Z)-eicosatetraenoylcarnitine [cytosol] + L-carnitine [mitochondria] -> (8Z,11Z,14Z,17Z)-eicosatetraenoylcarnitine [mitochondria] + L-carnitine [cytosol] | several | - | SLC22A9 or SLC22A1 or SLC25A20 or SLC25A29 or SLC22A4 | - Closed in the default model.
MAR02719 | (8Z,11Z,14Z,17Z)-eicosatetraenoyl-CoA + L-carnitine <-> (8Z,11Z,14Z,17Z)-eicosatetraenoylcarnitine + CoA | mitochondria | 2.3.1.7 | CRAT or CPT2 | -
MAR02679 | eicosanoylcarnitine [mitochondria] + L-carnitine [cytosol] -> eicosanoylcarnitine [cytosol] + L-carnitine [mitochondria] | several | - | SLC22A9 or SLC22A1 or SLC25A20 or SLC25A29 or SLC22A4 | - Closed in the default model.
MAR02722 | (5Z,8Z,11Z,14Z,17Z)-eicosapentaenoylcarnitine [cytosol] + L-carnitine [mitochondria] -> (5Z,8Z,11Z,14Z,17Z)-eicosapentaenoylcarnitine [mitochondria] + L-carnitine [cytosol] | several | - | SLC22A9 or SLC22A1 or SLC25A20 or SLC25A29 or SLC22A4 | - Closed in the default model.
MAR02724 | (5Z,8Z,11Z,14Z,17Z)-eicosapentaenoyl-CoA + L-carnitine <-> (5Z,8Z,11Z,14Z,17Z)-eicosapentaenoylcarnitine + CoA | mitochondria | 2.3.1.7 | CRAT or CPT2 | -
MAR02727 | (7Z,10Z,13Z,16Z,19Z)-docosapentaenoylcarnitine [cytosol] + L-carnitine [mitochondria] <-> (7Z,10Z,13Z,16Z,19Z)-docosapentaenoylcarnitine [mitochondria] + L-carnitine [cytosol] | several | - | SLC22A9 or SLC22A1 or SLC25A20 or SLC25A29 or SLC22A4 | -
MAR02729 | (7Z,10Z,13Z,16Z,19Z)-docosapentaenoyl-CoA + L-carnitine <-> (7Z,10Z,13Z,16Z,19Z)-docosapentaenoylcarnitine + CoA | mitochondria | 2.3.1.7 | CRAT or CPT2 | -
MAR02731 | docosahexaenoylcarnitine [mitochondria] + L-carnitine [cytosol] <-> docosahexaenoylcarnitine [cytosol] + L-carnitine [mitochondria] | several | - | SLC22A9 or SLC22A1 or SLC25A20 or SLC25A29 or SLC22A4 | -
MAR02732 | (4Z,7Z,10Z,13Z,16Z,19Z)-docosahexaenoyl-CoA + L-carnitine <-> CoA + docosahexaenoylcarnitine | mitochondria | 2.3.1.7 | CRAT or CPT2 | -
MAR02734 | (11Z,14Z,17Z)-eicosatrienoylcarnitine [cytosol] + L-carnitine [mitochondria] <-> (11Z,14Z,17Z)-eicosatrienoylcarnitine [mitochondria] + L-carnitine [cytosol] | several | - | SLC22A9 or SLC22A1 or SLC25A20 or SLC25A29 or SLC22A4 | -
MAR02735 | (11Z,14Z,17Z)-eicosatrienoyl-CoA + L-carnitine <-> (11Z,14Z,17Z)-eicosatrienoylcarnitine + CoA | mitochondria | 2.3.1.7 | CRAT or CPT2 | -
MAR02737 | 13,16,19-docosatrienoylcarnitine [cytosol] + L-carnitine [mitochondria] <-> 13,16,19-docosatrienoylcarnitine [mitochondria] + L-carnitine [cytosol] | several | - | SLC22A9 or SLC22A1 or SLC25A20 or SLC25A29 or SLC22A4 | -
MAR02738 | 13,16,19-docosatrienoyl-CoA + L-carnitine <-> 13,16,19-docosatrienoylcarnitine + CoA | mitochondria | 2.3.1.7 | CRAT or CPT2 | -
MAR02740 | 10,13,16,19-docosatetraenoylcarnitine [cytosol] + L-carnitine [mitochondria] <-> 10,13,16,19-docosatetraenoylcarnitine [mitochondria] + L-carnitine [cytosol] | several | - | SLC22A9 or SLC22A1 or SLC25A20 or SLC25A29 or SLC22A4 | -
MAR02741 | 10,13,16,19-docosatetraenoyl-CoA + L-carnitine <-> 10,13,16,19-docosatetraenoylcarnitine + CoA | mitochondria | 2.3.1.7 | CRAT or CPT2 | -
MAR02744 | L-carnitine [cytosol] + linoleic-carnitine [mitochondria] -> L-carnitine [mitochondria] + linoleic-carnitine [cytosol] | several | - | SLC22A9 or SLC22A1 or SLC25A20 or SLC25A29 or SLC22A4 | - Closed in the default model.
MAR02750 | CoA + gamma-linolenoylcarnitine <-> gamma-linolenoyl-CoA + L-carnitine | mitochondria | 2.3.1.7 | CRAT or CPT2 | -
MAR02754 | CoA + eicosatrienoylcarnitine <-> dihomo-gamma-linolenoyl-CoA + L-carnitine | mitochondria | 2.3.1.7 | CRAT or CPT2 | -
MAR02758 | arachidonyl-carnitine + CoA <-> arachidonyl-CoA + L-carnitine | mitochondria | 2.3.1.7 | CRAT or CPT2 | -
MAR02761 | (7Z,10Z,13Z,16Z)-docosatetraenoyl-CoA + L-carnitine <-> CoA + ocosatetraenoylcarnitine | mitochondria | 2.3.1.7 | CRAT or CPT2 | -
MAR02760 | L-carnitine [cytosol] + ocosatetraenoylcarnitine [mitochondria] -> L-carnitine [mitochondria] + ocosatetraenoylcarnitine [cytosol] | several | - | SLC22A9 or SLC22A1 or SLC25A20 or SLC25A29 or SLC22A4 | - Closed in the default model.
MAR02764 | (4Z,7Z,10Z,13Z,16Z)-docosapentaenoylcarnitine [cytosol] + L-carnitine [mitochondria] -> (4Z,7Z,10Z,13Z,16Z)-docosapentaenoylcarnitine [mitochondria] + L-carnitine [cytosol] | several | - | SLC22A9 or SLC22A1 or SLC25A20 or SLC25A29 or SLC22A4 | - Closed in the default model.
MAR02766 | (4Z,7Z,10Z,13Z,16Z)-docosapentaenoyl-CoA + L-carnitine <-> (4Z,7Z,10Z,13Z,16Z)-docosapentaenoylcarnitine + CoA | mitochondria | 2.3.1.7 | CRAT or CPT2 | -
MAR02748 | gamma-linolenoylcarnitine [mitochondria] + L-carnitine [cytosol] -> gamma-linolenoylcarnitine [cytosol] + L-carnitine [mitochondria] | several | - | SLC22A9 or SLC22A1 or SLC25A20 or SLC25A29 or SLC22A4 | - Closed in the default model.
MAR02769 | eicosadienoylcarnitine [mitochondria] + L-carnitine [cytosol] <-> eicosadienoylcarnitine [cytosol] + L-carnitine [mitochondria] | several | - | SLC22A9 or SLC22A1 or SLC25A20 or SLC25A29 or SLC22A4 | -
MAR02770 | (11Z,14Z)-eicosadienoyl-CoA + L-carnitine <-> CoA + eicosadienoylcarnitine | mitochondria | 2.3.1.7 | CRAT or CPT2 | -
MAR02772 | (13Z,16Z)-docosadienoylcarnitine [cytosol] + L-carnitine [mitochondria] <-> (13Z,16Z)-docosadienoylcarnitine [mitochondria] + L-carnitine [cytosol] | several | - | SLC22A9 or SLC22A1 or SLC25A20 or SLC25A29 or SLC22A4 | -
MAR02773 | (13Z,16Z)-docosadienoyl-CoA + L-carnitine <-> (13Z,16Z)-docosadienoylcarnitine + CoA + H+ | mitochondria | 2.3.1.7 | CRAT or CPT2 | -
MAR02753 | eicosatrienoylcarnitine [mitochondria] + L-carnitine [cytosol] -> eicosatrienoylcarnitine [cytosol] + L-carnitine [mitochondria] | several | - | SLC22A9 or SLC22A1 or SLC25A20 or SLC25A29 or SLC22A4 | - Closed in the default model.
MAR02775 | 10,13,16-docosatrienoylcarnitine [cytosol] + L-carnitine [mitochondria] <-> 10,13,16-docosatrienoylcarnitine [mitochondria] + L-carnitine [cytosol] | several | - | SLC22A9 or SLC22A1 or SLC25A20 or SLC25A29 or SLC22A4 | -
MAR02776 | 10,13,16-docosatrienoyl-CoA + L-carnitine <-> 10,13,16-docosatrienoylcarnitine + CoA | mitochondria | 2.3.1.7 | CRAT or CPT2 | -
MAR02757 | arachidonyl-carnitine [mitochondria] + L-carnitine [cytosol] -> arachidonyl-carnitine [cytosol] + L-carnitine [mitochondria] | several | - | SLC22A9 or SLC22A1 or SLC25A20 or SLC25A29 or SLC22A4 | - Closed in the default model.
MAR03519 | 4(R),8-dimethyl-nonanoyl-CoA + L-carnitine <-> 4,8-dimethylnonanoylcarnitine + CoA | mitochondria | - | - | -
MAR03520 | 4,8-dimethylnonanoylcarnitine [cytosol] + L-carnitine [mitochondria] <-> 4,8-dimethylnonanoylcarnitine [mitochondria] + L-carnitine [cytosol] | several | - | - | -
MAR08417 | 2(S),6-dimethyl-heptanoyl-CoA + L-carnitine -> 2,6-dimethylheptanoyl-carnitine + CoA | mitochondria | - | - | - Closed in the default model.
MAR08418 | 2,6-dimethylheptanoyl-carnitine [cytosol] + L-carnitine [mitochondria] -> 2,6-dimethylheptanoyl-carnitine [mitochondria] + L-carnitine [cytosol] | several | - | - | - Closed in the default model.
MAR02745 | CoA + linoleic-carnitine -> L-carnitine + linoleoyl-CoA | mitochondria | 2.3.1.7 | CRAT or CPT2 | -

Genes: SLC25A20, CRAT, CPT2, CROT, SLC25A29, SLC22A9, SLC22A1, SLC22A4